Glycerolipid metabolism in Lactiplantibacillus plantarum
Subsystem of Lactobacillus plantarum strain Nizo2535 (Tjmoutinho/Lactobacillus), a genome-scale metabolic model of Lactiplantibacillus plantarum. It holds 4 reactions and 10 genes.
The model file names no subsystems; reactions are grouped by the subsystem or pathway that their identifiers have in BiGG, VMH, KEGG or MetaCyc, so a group may be only a fragment of its pathway.

reaction | equation | compartment | EC | gene rule | PMID
ATP:glycerol 3-phosphotransferase | ATP + Glycerol ⇌ ADP + H+ + Glycerol-3-phosphate | cytosol | 2.7.1.30 | 1590_._207_._peg_._1139 or 1590_._207_._peg_._140 | -
Glycerol:NAD+ oxidoreductase | NAD + Glycerol ⇌ NADH + H+ + D-Glyceraldehyde | cytosol | 1.1.1.-, 1.1.1.1, 1.1.1.21 | 1590_._207_._peg_._1192 or 1590_._207_._peg_._182 or 1590_._207_._peg_._2190 or 1590_._207_._peg_._515 or 1590_._207_._peg_._560 or 1590_._207_._peg_._690 | -
D-Glyceraldehyde:NAD+ oxidoreductase | H2O + NAD + D-Glyceraldehyde → NADH + 2 H+ + Glycerate | cytosol | 1.2.1.3 | 1590_._207_._peg_._420 | -
propane-1,3-diol:NAD+ 1-oxidoreductase | NAD + 1,3-Propanediol ⇌ NADH + H+ + 3-Hydroxypropanal | cytosol | 1.1.1.202 | 1590_._207_._peg_._691 or 1590_._207_._peg_._691 | -